AAA278I18_SEED_model (joshamilton/Hamilton_acI_2017): Glycine, serine and threonine metabolism
Organism: an organism or community that the file does not name
15 reactions and 17 genes.
The model file names no subsystems; reactions are grouped by the subsystem or pathway that their identifiers have in BiGG, VMH, KEGG or MetaCyc, so a group may be only a fragment of its pathway.

1. Sarcosine:oxygen oxidoreductase (demethylating), EC 1.5.3.1
   H2O + Sarcosine + O2 -> Formaldehyde + H2O2 + Glycine  (cytosol_0)
   Genes: unknown gene and (AAA278I18_CDS_1128 or AAA278I18_CDS_1853)

2. L-Threonine acetaldehyde-lyase, EC 4.1.2.5
   L-Threonine <-> Acetaldehyde + Glycine  (cytosol_0)
   Genes: AAA278I18_CDS_1551

3. glycine:lipoylprotein oxidoreductase (decarboxylating and, EC 1.4.4.2
   H+ + Lipoylprotein + Glycine -> CO2 + S-Aminomethyldihydrolipoylprotein  (cytosol_0)
   Genes: AAA278I18_CDS_1124

4. 5,10-Methylenetetrahydrofolate:glycine hydroxymethyltransferase, EC 2.1.2.1
   H2O + 5-10-Methylenetetrahydrofolate + Glycine <-> Tetrahydrofolate + L-Serine  (cytosol_0)
   Genes: AAA278I18_CDS_1168

5. L-Serine hydro-lyase (adding indoleglycerol-phosphate), EC 4.2.1.20
   Indoleglycerol phosphate + L-Serine -> L-Tryptophan + Glyceraldehyde3-phosphate + H2O  (cytosol_0)
   Genes: AAA278I18_CDS_1752 and AAA278I18_CDS_1753

6. L-Homoserine:NADP+ oxidoreductase, EC 1.1.1.3
   NADP + L-Homoserine <-> H+ + L-Aspartate4-semialdehyde + NADPH  (cytosol_0)
   Genes: AAA278I18_CDS_1176

7. L-Homoserine:NAD+ oxidoreductase, EC 1.1.1.3
   NAD + L-Homoserine <-> H+ + L-Aspartate4-semialdehyde + NADH  (cytosol_0)
   Genes: AAA278I18_CDS_1176

8. 3-Phospho-D-glycerate:NAD+ 2-oxidoreductase, EC 1.1.1.95
   NAD + 3-Phosphoglycerate <-> H+ + NADH + 3-Phosphonooxypyruvate  (cytosol_0)
   Genes: AAA278I18_CDS_986 or AAA278I18_CDS_1264

9. 3-Phosphoserine:2-oxoglutarate aminotransferase, EC 2.6.1.52
   phosphoserine + 2-Oxoglutarate <-> 3-Phosphonooxypyruvate + L-Glutamate  (cytosol_0)
   Genes: AAA278I18_CDS_1637

10. ATP:L-homoserine O-phosphotransferase, EC 2.7.1.39
   ATP + L-Homoserine <-> O-Phospho-L-homoserine + ADP  (cytosol_0)
   Genes: AAA278I18_CDS_1174

11. O-Phospho-L-homoserine phospho-lyase (adding water), EC 4.2.99.2
   H2O + O-Phospho-L-homoserine -> L-Threonine + H+ + Phosphate  (cytosol_0)
   Genes: AAA278I18_CDS_1175

12. ATP:L-aspartate 4-phosphotransferase, EC 2.7.2.4
   H+ + ATP + L-Aspartate <-> 4-Phospho-L-aspartate + ADP  (cytosol_0)
   Genes: AAA278I18_CDS_1728

13. L-Aspartate-4-semialdehyde:NADP+ oxidoreductase (phosphorylating), EC 1.2.1.11
   4-Phospho-L-aspartate + NADPH -> NADP + L-Aspartate4-semialdehyde + Phosphate  (cytosol_0)
   Genes: AAA278I18_CDS_1727

14. dihydrolipoylprotein:NAD+ oxidoreductase, EC 1.8.1.4
   NAD + Dihydrolipolprotein <-> H+ + NADH + Lipoylprotein  (cytosol_0)
   Genes: unknown gene and AAA278I18_CDS_1124

15. L-O-Phosphoserine phosphohydrolase, EC 3.1.3.3
   phosphoserine + H2O -> H+ + Phosphate + L-Serine  (cytosol_0)
   Genes: AAA278I18_CDS_1094 or AAA278I18_CDS_1704